One subsystem of AGORA2 Salmonella enterica subsp enterica serovar Anatum str 06 0532, a genome-scale metabolic model of Salmonella enterica subsp enterica serovar Anatum str 06 0532, version 2.01: 22 reactions and 20 genes.

reaction | equation | compartment | EC | gene rule | PMID
S-Adenosyl-L-methionine:zymosterol C-methyltransferase | S-Adenosyl-L-methionine + zymosterol <-> S-Adenosyl-L-homocysteine + Fecosterol + H+ | cytosol | - | L089_RS0121600 or WP_000816247.1 | -
S-Adenosyl-L-methionine: Cycloartenol Methyltransferase | S-Adenosyl-L-methionine + Cycloartenol <-> 24-Methylenecycloartanol + S-Adenosyl-L-homocysteine + H+ | cytosol | - | L089_RS0121600 or WP_000816247.1 | -
S-Adenosyl-L-methionine:cytochrome-c-L-lysine N6-methyltransferase | Protein N6,N6-dimethyl-L-lysine + S-Adenosyl-L-methionine <-> Protein N6,N6,N6-trimethyl-L-lysine + S-Adenosyl-L-homocysteine | cytosol | - | L089_RS0107295 | -
S-Adenosyl-L-methionine:calmodulin-L-lysine N6-methyltransferase | S-Adenosyl-L-methionine + Calmodulin L-lysine <-> S-Adenosyl-L-homocysteine + Calmodulin N6-methyl-L-lysine + H+ | cytosol | - | L089_RS0107295 | -
S-adenosyl-L-methionine:16-methoxy-2,3-dihydro-3-hydroxytabersonine N-methyltransferase | 16-Methoxy-2,3-dihydro-3-hydroxytabersonine + S-Adenosyl-L-methionine <-> S-Adenosyl-L-homocysteine + Deacetoxyvindoline + H+ | cytosol | - | L089_RS0108180 or WP_000805487.1 | -
S-Adenosyl-L-methionine:5,7,4-trihydroxyflavone 4-O-methyltransferase | S-Adenosyl-L-methionine + Apigenin <-> Acacetin + S-Adenosyl-L-homocysteine + H+ | cytosol | - | L089_RS0120060 or WP_000098878.1 | -
hydroxycinnamoyl-CoA:anthocyanidin 3,5-diglucoside 5-O-glucoside-6-O-hydroxycinnamoyltransferase | Caffeoyl-CoA + Pelargonidin 3,5-di-beta-D-glucoside <-> CoA + H+ + Pelargonidin 3-glucoside 5-caffeoylglucoside | cytosol | - | L089_RS0103885 | -
hydroxycinnamoyl-CoA:anthocyanidin 3,5-diglucoside 5-O-glucoside-6-O-hydroxycinnamoyltransferase | Caffeoyl-CoA + Delphinidin 3,5-diglucoside <-> CoA + Delphinidin 3-glucoside 5-caffoyl-glucoside + H+ | cytosol | - | L089_RS0103885 | -
hydroxycinnamoyl-CoA:anthocyanidin 3,5-diglucoside 5-O-glucoside-6-O-hydroxycinnamoyltransferase | 4-coumaroyl-CoA(4-) + Pelargonidin 3,5-di-beta-D-glucoside <-> Pelargonidin 3-O-beta-D-glucoside 5-O-(6-coumaroyl-beta-D-glucoside) + CoA | cytosol | - | L089_RS0103885 | -
hydroxycinnamoyl-CoA:anthocyanidin 3,5-diglucoside 5-O-glucoside-6-O-hydroxycinnamoyltransferase | 4-coumaroyl-CoA(4-) + Delphinidin 3,5-diglucoside <-> Delphinidin 3-O-beta-D-glucoside 5-O-(6-coumaroyl-beta-D-glucoside) + CoA | cytosol | - | L089_RS0103885 | -
hydroxycinnamoyl-CoA:anthocyanidin 3,5-diglucoside 5-O-glucoside-6-O-hydroxycinnamoyltransferase | Caffeoyl-CoA + Cyanin <-> Cyanidin 3-glucoside 5-caffeoylglucoside + CoA + H+ | cytosol | - | L089_RS0103885 | -
hydroxycinnamoyl-CoA:anthocyanidin 3,5-diglucoside 5-O-glucoside-6-O-hydroxycinnamoyltransferase | 4-coumaroyl-CoA(4-) + Cyanin <-> Cyanidin 3-O-beta-D-glucoside 5-O-(6-coumaroyl-beta-D-glucoside) + CoA | cytosol | - | L089_RS0103885 | -
Kievitone-hydrate hydro-lyase | Kievitone hydrate <-> H2O + Kievitone | cytosol | - | L089_RS0116780 | -
4-Methylumbelliferyl-acetate acylhydrolase | 4-Methylumbelliferyl acetate + H2O <-> Acetate + H+ + Hymecromone | cytosol | - | WP_000801781.1 or L089_RS0113665 | -
Malonyl-CoA:anthranilate N-malonyltransferase | anthranilate + Malonyl-CoA <-> CoA + N-Malonylanthranilate | cytosol | - | WP_001186673.1 or L089_RS0108025 | -
(R)-mandelate:NAD+ 2-oxidoreductase | NAD+ + (R)-Mandelate <-> Benzoylformate + H+ + NADH | cytosol | - | WP_001289138.1 or WP_000799937.1 or L089_RS0111985 | -
RCH2NH2:oxygen oxidoreductase(deaminating)(flavin-containing) | H2O + H+ + O2 + RCH2NH2 -> Aldehyde + Hydrogen peroxide + Ammonium | cytosol | - | WP_001094307.1 | -
quercetin:oxygen 2,3-oxidoreductase (decyclizing) | O2 + Quercetin <-> 2-Protocatechoylphloroglucinolcarboxylate + carbon monoxide | cytosol | - | WP_000809969.1 | -
(R)-(+)-Citronellal:NAD+ Oxidoreductase | H2O + NAD+ + (R)-(+)-Citronellal <-> Citronellate + 2 H+ + NADH | cytosol | - | WP_000799937.1 or L089_RS0111985 or WP_001289138.1 | -
(S)-(-)-Citronellal:NAD+ Oxidoreductase | H2O + NAD+ + (S)-3,7-Dimethyloct-6-enal <-> Citronellate + 2 H+ + NADH | cytosol | - | WP_000799937.1 or L089_RS0111985 or WP_001289138.1 | -
violaxanthin-neoxanthin isomerase (epoxide-opening) | Violaxanthin <-> Neoxanthin | cytosol | - | L089_RS0114085 or L089_RS0104460 | -
violaxanthin-neoxanthin isomerase (epoxide-opening) | 9-cis-Neoxanthin <-> 9-cis-Violaxanthin | cytosol | - | L089_RS0104460 or L089_RS0114085 | -

Genes: L089_RS0121600, WP_000816247.1, L089_RS0107295, L089_RS0103885, L089_RS0116780, WP_000801781.1, L089_RS0113665, WP_001186673.1, L089_RS0108025, L089_RS0108180, WP_000805487.1, WP_001289138.1, WP_000799937.1, L089_RS0111985, WP_001094307.1, WP_000809969.1, L089_RS0120060, WP_000098878.1, L089_RS0114085, L089_RS0104460

Subsystem: Flavonoid, isoflavonoid, and polyphenol metabolism